Transport, Outer Membrane in an organism or community that the file does not name
Subsystem of GCF_009876345.1 (pascalaldo/bigg_models_data), a genome-scale metabolic model of an organism or community that the file does not name. It holds 12 reactions.
The model file names no subsystems; reactions are grouped by the subsystem or pathway that their identifiers have in BiGG, VMH, KEGG or MetaCyc, so a group may be only a fragment of its pathway.

- Carbon monoxide [extracellular space] <=> Carbon monoxide [periplasm]. Co transport via diffusion (extracellular to periplasm), spontaneous (no gene).
Boundary reactions, extracellular space, both ways: (2R,4S)-2-methyl-2,3,3,4-tetrahydroxytetrahydrofuran; Beta alanylL alanine; Beta alanyl beta alanine; Beta alanylL glycine; Beta alanylL leucine; Beta Alaninamide; L-Carnosine.
Boundary reactions, periplasm, both ways: Flavin adenine dinucleotide oxidized; FMN C17H19N4O9P; 3 hydroxydecanoic acid; 3 Hydroxy 4Z decenic acid.